Path2Models BMID000000140770: Chloroalkane and chloroalkene degradation
Organism: Bartonella grahamii (strain as4aup)
5 reactions and 2 genes.
The model assigns no subsystems; reactions are grouped by the KEGG pathway of their KEGG reaction, so a group may be only a fragment of its pathway. Arrows are two-way because the pipeline did not curate directions.

reaction | equation | compartment | EC | gene rule | PMID
MNXR15972_i: trans-3-Chloro-2-propene-1-ol:NAD+ oxidoreductase | H(+) + NADH(2-) + trans-3-Chloroallyl aldehyde <=> 3-chloroprop-2-en-1-ol + NAD(+) | intracellular | 1.1.1.1 | Bgr_11600 | -
MNXR15973_i: cis-3-chloro-2-propene-1-ol:NAD+ oxidoreductase | H(+) + NADH(2-) + cis-3-Chloroallyl aldehyde <=> cis-3-chloroprop-2-en-1-ol + NAD(+) | intracellular | 1.1.1.1 | Bgr_11600 | -
MNXR16009_i: Chloroacetaldehyde:NAD+ oxidoreductase | 2 H(+) + NADH(2-) + chloroacetate <=> chloroacetaldehyde + H2O + NAD(+) | intracellular | 1.2.1.-, 1.2.1.3 | Bgr_03900 | -
MNXR15975_i: R05237 | H2O + trans-3-Chloroallyl aldehyde <=> 2 H(+) + 3-chloroacrylate | intracellular | 1.2.1.3 | Bgr_03900 | -
MNXR59811_i: R05238 | H2O + cis-3-Chloroallyl aldehyde <=> 2 H(+) + cis-3-Chloroacrylic acid | intracellular | 1.2.1.3 | Bgr_03900 | -